AGORA 1.03 Corynebacterium tuberculostearicum SK141: Cell wall biosynthesis
Organism: Corynebacterium tuberculostearicum SK141
56 reactions and 18 genes.

1. R07384 (CDPEAS)
   CMP + 2 H+ + Plasmenylethanolamine ⇌ 1-Alkenyl-2-acylglycerol + CDP-ethanolamine(1-)  (cytosol)
   Genes: g.2253.peg.181

2. CDP-glycerol polyglycerophosphate glycerophosphotransferase (CDPGLYCGPT)
   N-Acetyl-beta-D-mannosaminyl-1,4-N-acetyl-D- glucosaminyldiphosphoundecaprenol + 45 CDPglycerol ⇌ 45 CMP + 45 H+ + Prenol-45n teichoic acid  (cytosol)
   Genes: unknown gene

3. D-alanine-polyphosphoribitol ligase (ALAPGPL)
   45 D-alanine + 45 ATP + Prenol-45n teichoic acid → 45 AMP + 45 H2O + 45 Diphosphate + Prenol-45n teichoic acid-alanine substituted  (cytosol)
   Genes: unknown gene

4. Teichoic acid D-alanine substituted export (TECAAE)
   Peptidoglycan polymer (n-1 subunits) + Prenol-45n teichoic acid-alanine substituted ⇌ glycerol teichoic acid (n=45), linked, D-ala substituted + Undecaprenyl phosphate  (cytosol)
   Genes: unknown gene

5. UDP-N-acetylglucosamine:undecaprenylphosphate N-acetylglucosamine -1-phosphate transferase (ACGAMT)
   UDP-N-acetyl-alpha-D-glucosamine(2-) + Undecaprenyl phosphate → UMP + Undecaprenyl diphospho N-acetyl-glucosamine  (cytosol)
   Genes: g.2253.peg.2117

6. Minor teichoic acid synthesis (n=30) (TECA4S)
   H2O + 30 UDP-N-acetyl-D-galactosamine(2-) + 30 UDPglucose ⇌ minor teichoic acid (acetylgalactosamine glucose phosphate, n=30) + 30 UDP + 30 UMP  (cytosol)
   Genes: unknown gene

7. phospho-N-acetylmuramoyl-pentapeptide-transferase (gamma-glutamate) (PAPPT2), EC 2.7.8.13
   UDP-N-acetylmuramoyl-L-alanyl-gamma-D-glutamyl-L-lysyl-D-alanyl-D-alanine + Undecaprenyl phosphate → Undecaprenyl-diphospho-N-acetylmuramoyl-L-alanyl-gamma-D-glutamyl-L-lysyl-D-alanyl-D-alanine + UMP  (cytosol)
   Genes: g.2253.peg.181

8. UDP-N-acetylglucosamine-N-acetylmuramyl-(pentapeptide)pyrophosphoryl-undecaprenol N-acetylglucosamine transferase (UAGPT2), EC 2.4.1.227
   Undecaprenyl-diphospho-N-acetylmuramoyl-L-alanyl-gamma-D-glutamyl-L-lysyl-D-alanyl-D-alanine + UDP-N-acetyl-alpha-D-glucosamine(2-) → H+ + Undecaprenyl-diphospho-N-acetylmuramoyl-(N-acetylglucosamine)-L-alanyl-gamma-D-glutamyl-L-lysyl-D-alanyl-D-alanine + UDP  (cytosol)
   Genes: g.2253.peg.381

9. glutamine synthetase (uaaGgla) (GLNSP2), EC 6.3.1.2, 6.3.5.-
   ATP + Ammonium + Undecaprenyl-diphospho-N-acetylmuramoyl-(N-acetylglucosamine)-L-alanyl-gamma-D-glutamyl-L-lysyl-D-alanyl-D-alanine → ADP + H+ + phosphate + Undecaprenyl-diphospho-N-acetylmuramoyl-(N-acetylglucosamine)-L-alanyl-D-isoglutaminyl-L-lysyl-D-alanyl-D-alanine  (cytosol)
   Genes: g.2253.peg.590 or g.2253.peg.883

10. phospho-N-acetylmuramoyl-pentapeptide-transferase (meso-2,6-diaminopimelate) (PAPPT3), EC 2.7.8.13
   Undecaprenyl phosphate + UDP-N-acetylmuramoyl-L-alanyl-D-glutamyl-meso-2,6-diaminopimeloyl-D-alanyl-D-alanine → Undecaprenyl-diphospho-N-acetylmuramoyl-L-alanyl-D-glutamyl-meso-2,6-diaminopimeloyl-D-alanyl-D-alanine + UMP  (cytosol)
   Genes: g.2253.peg.181

11. UDP-N-acetylglucosamine-N-acetylmuramyl-(pentapeptide)pyrophosphoryl-undecaprenol N-acetylglucosamine transferase (UAGPT3), EC 2.4.1.227
   UDP-N-acetyl-alpha-D-glucosamine(2-) + Undecaprenyl-diphospho-N-acetylmuramoyl-L-alanyl-D-glutamyl-meso-2,6-diaminopimeloyl-D-alanyl-D-alanine → H+ + Undecaprenyl-diphospho-N-acetylmuramoyl-(N-acetylglucosamine)-L-ala-D-glu-meso-2,6-diaminopimeloyl-D-ala-D-ala + UDP  (cytosol)
   Genes: g.2253.peg.381

12. glutamine synthetase (uaagmda) (GLNSP3), EC 6.3.1.2
   ATP + Ammonium + Undecaprenyl-diphospho-N-acetylmuramoyl-(N-acetylglucosamine)-L-ala-D-glu-meso-2,6-diaminopimeloyl-D-ala-D-ala → ADP + H+ + phosphate + Undecaprenyl-diphospho-N-acetylmuramoyl-(N-acetylglucosamine)-L-alanyl-D-glutaminyl-meso-2,6-diaminopimeloyl-D-alanyl-D-alanine  (cytosol)
   Genes: g.2253.peg.590 or g.2253.peg.883

13. Peptidoglycan subunit synthesis (PEPGLY)
   Peptidoglycan polymer (n-1 subunits) + H+ + Undecaprenyl-diphospho-N-acetylmuramoyl-(N-acetylglucosamine)-L-ala-D-glu-meso-2,6-diaminopimeloyl-D-ala-D-ala → Peptidoglycan polymer (n subunits) + CO2 + Undecaprenyl diphosphate  (cytosol)
   Genes: g.2253.peg.1636 or g.2253.peg.1353

14. undecaprenyl-diphosphatase (UDCPDP)
   H2O + Undecaprenyl diphosphate → H+ + phosphate + Undecaprenyl phosphate  (cytosol)
   Genes: g.2253.peg.1458

15. Teichoic acid glucose substituted export (TECAGE)
   Peptidoglycan polymer (n-1 subunits) + Prenol-45n teichoic acid-glucose substituted ⇌ glycerol teichoic acid (n=45), linked, glucose substituted + Undecaprenyl phosphate  (cytosol)
   Genes: unknown gene

16. Teichoic acid unsubstituted export (TECAUE)
   Peptidoglycan polymer (n-1 subunits) + Prenol-45n teichoic acid ⇌ glycerol teichoic acid (n=45), linked, unsubstituted + Undecaprenyl phosphate  (cytosol)
   Genes: unknown gene

17. Polyglycerol-phosphate alpha-glucosyltransferase (PGPGT)
   Prenol-45n teichoic acid + 45 UDPglucose ⇌ 45 H+ + Prenol-45n teichoic acid-glucose substituted + 45 UDP  (cytosol)
   Genes: g.2253.peg.997

18. Ethanolamine ammonia-lyase (ETHAAL), EC 4.3.1.7
   Ethanolamine → acetaldehyde + Ammonium  (cytosol)
   Genes: g.2253.peg.1757

19. glucosamine-1-phosphate N-acetyltransferase (G1PACT), EC 2.3.1.157, 2.3.1.4
   Acetyl-CoA + D-Glucosamine 1-phosphate → N-Acetyl-D-glucosamine 1-phosphate + CoA + H+  (cytosol)
   Genes: 553206.4.peg.1680

20. glutamine synthetase (uaaAgld) (GLNSP1), EC 6.3.1.2
   ATP + Ammonium + Undecaprenyl-diphospho-N-acetylmuramoyl-(N-acetylglucosamine)-L-alanyl-D-glutamyl-L-lysyl-D-alanyl-D-alanine → ADP + H+ + phosphate + Undecaprenyl-diphospho-N-acetylmuramoyl-(N-acetylglucosamine)-L-alanyl-D-glutaminyl-L-lysyl-D-alanyl-D-alanine  (cytosol)
   Genes: g.2253.peg.590 or g.2253.peg.883

21. isoheptadecanoyl-UDP-glucosyltransferase (monoglucosyl) (IHDUDPMG)
   1,2-Diisoheptadecanoyl-sn-glycerol + UDPglucose ⇌ H+ + Monoglucosyl-1,2 diisoheptadecanoylglycerol + UDP  (cytosol)
   Genes: unknown gene

22. isoheptadecanoyl-UDP-glucosyltransferase (diglucosyl) (IHDUDPG)
   Monoglucosyl-1,2 diisoheptadecanoylglycerol + UDPglucose ⇌ Diglucosyl-1,2 diisoheptadecanoylglycerol + H+ + UDP  (cytosol)
   Genes: unknown gene

23. isoheptadecanoyl-lipoteichoic acid synthesis (n=24), linked, unsubstituted (TECA1SI17)
   24 CDPglycerol + Diglucosyl-1,2 diisoheptadecanoylglycerol ⇌ 24 CMP + 24 H+ + Isoheptadecanoyllipoteichoic acid (n=24), linked, unsubstituted  (cytosol)
   Genes: unknown gene

24. Isoheptadecanoyl-lipoteichoic acid synthesis n=24 linked glucose substituted (TECA2SI17)
   Isoheptadecanoyllipoteichoic acid (n=24), linked, unsubstituted + 24 UDPglucose ⇌ 24 H+ + Isoheptadecanoyllipoteichoic acid (n=24), linked, glucose substituted + 24 UDP  (cytosol)
   Genes: g.2253.peg.997

25. Isoheptadecanoyl-lipoteichoic acid synthesis n=24 unlinked D-alanine substituted (TECA3SI17)
   24 D-alanine + 24 ATP + Isoheptadecanoyllipoteichoic acid (n=24), linked, unsubstituted → 24 AMP + 24 H2O + Isoheptadecanoyllipoteichoic acid (n=24), linked, D-alanine substituted + 24 Diphosphate  (cytosol)
   Genes: unknown gene

26. isoheptadecanoyl-lipoteichoic acid synthesis (n=24), linked, N-acetylglucosamine substituted (TECA5SI17)
   Isoheptadecanoyllipoteichoic acid (n=24), linked, unsubstituted + 24 UDP-N-acetyl-alpha-D-glucosamine(2-) ⇌ 24 H+ + Isoheptadecanoyllipoteichoic acid (n=24), linked, N-acetyl-D-glucosamine + 24 UDP  (cytosol)
   Genes: g.2253.peg.2117

27. phosphoglucosamine mutase (PGAMT), EC 5.4.2.10
   D-Glucosamine 1-phosphate ⇌ D-Glucosamine 6-phosphate  (cytosol)
   Genes: 553206.4.peg.1093

28. Stearoyl-UDP-glucosyltransferase monoglucosyl (SUDPMGT)
   1,2-Diacyl-sn-glycerol (dioctadecanoyl, n-C18:0) + UDPglucose → H+ + Monoglucosyl-1,2 distearoylglycerol + UDP  (cytosol)
   Genes: unknown gene

29. Stearoyl-UDP-glucosyltransferase diglucosyl (SUDPDGT)
   Monoglucosyl-1,2 distearoylglycerol + UDPglucose → Diglucosyl-1,2 distearoylglycerol + H+ + UDP  (cytosol)
   Genes: unknown gene

30. stearoyl-lipoteichoic acid synthesis (n=24), linked, unsubstituted (TECA1S180)
   24 CDPglycerol + Diglucosyl-1,2 distearoylglycerol ⇌ 24 CMP + 24 H+ + Stearoyllipoteichoic acid (n=24), linked, unsubstituted  (cytosol)
   Genes: unknown gene

31. Stearoyl-lipoteichoic acsd synthesis n=24 linked glucose substituted (TECA2S180)
   Stearoyllipoteichoic acid (n=24), linked, unsubstituted + 24 UDPglucose ⇌ 24 H+ + Stearoyllipoteichoic acid (n=24), linked, glucose substituted + 24 UDP  (cytosol)
   Genes: g.2253.peg.997

32. Stearoyl-lipoteichoic acid synthesis n=24 unlinked D-alanine substituted (TECA3S180)
   24 D-alanine + 24 ATP + Stearoyllipoteichoic acid (n=24), linked, unsubstituted → 24 AMP + 24 H2O + 24 Diphosphate + Stearoyllipoteichoic acid (n=24), linked, D-alanine substituted  (cytosol)
   Genes: unknown gene

33. stearoyl-lipoteichoic acid synthesis (n=24), linked, N-acetylglucosamine substituted (TECA5S180)
   Stearoyllipoteichoic acid (n=24), linked, unsubstituted + 24 UDP-N-acetyl-alpha-D-glucosamine(2-) ⇌ 24 H+ + Stearoyllipoteichoic acid (n=24), linked, N-acetyl-D-glucosamine + 24 UDP  (cytosol)
   Genes: g.2253.peg.2117

34. DTDP-4-Dehydrorhamnose 3, 5-Epimerase (TDPDRE), EC 5.1.3.13
   dTDP-4-dehydro-6-deoxy-alpha-D-glucose(2-) → dTDP-4-dehydro-6-deoxy-L-mannose(2-)  (cytosol)
   Genes: g.2253.peg.1027

35. anteisoheptadecanoyl-lipoteichoic acid synthesis (n=24), linked, unsubstituted (TECA1SAI17)
   24 CDPglycerol + Diglucosyl-1,2 dianteisoheptadecanoylglycerol ⇌ Anteisoheptadecanoyllipoteichoic acid (n=24), linked, unsubstituted + 24 CMP + 24 H+  (cytosol)
   Genes: unknown gene

36. Anteisoheptadecanoyl-lipoteichoic acid synthesis n=24 linked glucose substituted (TECA2SAI17)
   Anteisoheptadecanoyllipoteichoic acid (n=24), linked, unsubstituted + 24 UDPglucose ⇌ Anteisoheptadecanoyllipoteichoic acid (n=24), linked, glucose substituted + 24 H+ + 24 UDP  (cytosol)
   Genes: g.2253.peg.997

37. Anteisoheptadecanoyl-lipoteichoic acid synthesis n=24 unlinked D-alanine substituted (TECA3SAI17)
   Anteisoheptadecanoyllipoteichoic acid (n=24), linked, unsubstituted + 24 D-alanine + 24 ATP → Anteisoheptadecanoyllipoteichoic acid (n=24), linked, D-alanine substituted + 24 AMP + 24 H2O + 24 Diphosphate  (cytosol)
   Genes: unknown gene

38. anteisoheptadecanoyl-lipoteichoic acid synthesis (n=24), linked, N-acetylglucosamine substituted (TECA5SAI17)
   Anteisoheptadecanoyllipoteichoic acid (n=24), linked, unsubstituted + 24 UDP-N-acetyl-alpha-D-glucosamine(2-) ⇌ Anteisoheptadecanoyllipoteichoic acid (n=24), linked, N-acetyl-D-glucosamine + 24 H+ + 24 UDP  (cytosol)
   Genes: g.2253.peg.2117

39. Myristoyl-lipoteichoic acid synthesis n=24 linked glucose substituted (TECA2S140)
   Myristoyllipoteichoic acid (n=24), linked, unsubstituted + 24 UDPglucose ⇌ 24 H+ + Myristoyllipoteichoic acid (n=24), linked, glucose substituted + 24 UDP  (cytosol)
   Genes: g.2253.peg.997

40. Palmitoyl-lipoteichoic acid synthesis n=24 linked glucose substituted (TECA2S160)
   Palmitoyllipoteichoic acid (n=24), linked, unsubstituted + 24 UDPglucose ⇌ 24 H+ + Palmitoyllipoteichoic acid (n=24), linked, glucose substituted + 24 UDP  (cytosol)
   Genes: g.2253.peg.997

41. Anteisopentadecanoyl-lipoteichoic acid synthesis n=24 linked glucose substituted (TECA2SAI15)
   Anteisopentadecanoyllipoteichoic acid (n=24), linked, unsubstituted + 24 UDPglucose ⇌ Anteisopentadecanoyllipoteichoic acid (n=24), linked, glucose substituted + 24 H+ + 24 UDP  (cytosol)
   Genes: g.2253.peg.997

42. Isotetradecanoyl-lipoteichoic acid synthesis n=24 linked glucose substituted (TECA2SI14)
   Isotetradecanoyllipoteichoic acid (n=24), linked, unsubstituted + 24 UDPglucose ⇌ 24 H+ + Isotetradecanoyllipoteichoic acid (n=24), linked, glucose substituted + 24 UDP  (cytosol)
   Genes: g.2253.peg.997

43. Isopentadecanoyl-lipoteichoic acid synthesis n=24 linked glucose substituted (TECA2SI15)
   Isopentadecanoyllipoteichoic acid (n=24), linked, unsubstituted + 24 UDPglucose ⇌ 24 H+ + Isopentadecanoyllipoteichoic acid (n=24), linked, glucose substituted + 24 UDP  (cytosol)
   Genes: g.2253.peg.997

44. Isohexadecanoyl-lipoteichoic acid synthesis n=24 linked glucose substituted (TECA2SI16)
   Isohexadecanoyllipoteichoic acid (n=24), linked, unsubstituted + 24 UDPglucose ⇌ 24 H+ + Isohexadecanoyllipoteichoic acid (n=24), linked, glucose substituted + 24 UDP  (cytosol)
   Genes: g.2253.peg.997

45. myristoyl-lipoteichoic acid synthesis (n=24), linked, N-acetylglucosamine substituted (TECA5S140)
   Myristoyllipoteichoic acid (n=24), linked, unsubstituted + 24 UDP-N-acetyl-alpha-D-glucosamine(2-) ⇌ 24 H+ + Myristoyllipoteichoic acid (n=24), linked, N-acetyl-D-glucosamine + 24 UDP  (cytosol)
   Genes: g.2253.peg.2117

46. palmitoyl-lipoteichoic acid synthesis (n=24), linked, N-acetylglucosamine substituted (TECA5S160)
   Palmitoyllipoteichoic acid (n=24), linked, unsubstituted + 24 UDP-N-acetyl-alpha-D-glucosamine(2-) ⇌ 24 H+ + Palmitoyllipoteichoic acid (n=24), linked, N-acetyl-D-glucosamine + 24 UDP  (cytosol)
   Genes: g.2253.peg.2117

47. anteisopentadecanoyl-lipoteichoic acid synthesis (n=24), linked, N-acetylglucosamine substituted (TECA5SAI15)
   Anteisopentadecanoyllipoteichoic acid (n=24), linked, unsubstituted + 24 UDP-N-acetyl-alpha-D-glucosamine(2-) ⇌ Anteisopentadecanoyllipoteichoic acid (n=24), linked, N-acetyl-D-glucosamine + 24 H+ + 24 UDP  (cytosol)
   Genes: g.2253.peg.2117

48. isotetradecanoyl-lipoteichoic acid synthesis (n=24), linked, N-acetylglucosamine substituted (TECA5SI14)
   Isotetradecanoyllipoteichoic acid (n=24), linked, unsubstituted + 24 UDP-N-acetyl-alpha-D-glucosamine(2-) ⇌ 24 H+ + Isotetradecanoyllipoteichoic acid (n=24), linked, N-acetyl-D-glucosamine + 24 UDP  (cytosol)
   Genes: g.2253.peg.2117

49. isopentadecanoyl-lipoteichoic acid synthesis (n=24), linked, N-acetylglucosamine substituted (TECA5SI15)
   Isopentadecanoyllipoteichoic acid (n=24), linked, unsubstituted + 24 UDP-N-acetyl-alpha-D-glucosamine(2-) ⇌ 24 H+ + Isopentadecanoyllipoteichoic acid (n=24), linked, N-acetyl-D-glucosamine + 24 UDP  (cytosol)
   Genes: g.2253.peg.2117

50. isohexadecanoyl-lipoteichoic acid synthesis (n=24), linked, N-acetylglucosamine substituted (TECA5SI16)
   Isohexadecanoyllipoteichoic acid (n=24), linked, unsubstituted + 24 UDP-N-acetyl-alpha-D-glucosamine(2-) ⇌ 24 H+ + Isohexadecanoyllipoteichoic acid (n=24), linked, N-acetyl-D-glucosamine + 24 UDP  (cytosol)
   Genes: g.2253.peg.2117

51. UDP-N-acetylenolpyruvoylglucosamine reductase (UAPGR), EC 1.3.1.98
   H+ + NADPH + UDP-N-acetyl-3-O-(1-carboxyvinyl)-D-glucosamine → NADP+ + UDP-N-acetylmuramate  (cytosol)
   Genes: g.2253.peg.1433

52. UDP-N-acetylmuramoyl-L-alanine synthetase (UAMAS), EC 6.3.2.8
   L-alanine + ATP + UDP-N-acetylmuramate → ADP + H+ + phosphate + UDP-N-acetylmuramoyl-L-alanine  (cytosol)
   Genes: g.2253.peg.933

53. UDP-N-acetylmuramoyl-L-alanyl-D-glutamate synthetase (UAMAGS), EC 6.3.2.9
   ATP + D-Glutamate + UDP-N-acetylmuramoyl-L-alanine → ADP + H+ + phosphate + UDP-N-acetylmuramoyl-L-alanyl-D-glutamate  (cytosol)
   Genes: g.2253.peg.165

54. UDP-N-acetylmuramoyl-L-alanyl-D-glutamyl-meso-2,6-diaminopimelate synthetase (UAAGDS), EC 6.3.2.13
   meso-2,6-Diaminoheptanedioate + ATP + UDP-N-acetylmuramoyl-L-alanyl-D-glutamate → ADP + H+ + phosphate + UDP-N-acetylmuramoyl-L-alanyl-D-gamma-glutamyl-meso-2,6-diaminopimelate  (cytosol)
   Genes: g.2253.peg.761

55. UDP-N-acetylmuramoyl-L-alanyl-D-glutamyl-meso-2,6-diaminopimeloyl-D-alanyl-D-alanine synthetase (UGMDDS), EC 6.3.2.10
   D-Alanyl-D-alanine + ATP + UDP-N-acetylmuramoyl-L-alanyl-D-gamma-glutamyl-meso-2,6-diaminopimelate → ADP + H+ + phosphate + UDP-N-acetylmuramoyl-L-alanyl-D-glutamyl-meso-2,6-diaminopimeloyl-D-alanyl-D-alanine  (cytosol)
   Genes: g.2253.peg.864

56. Undecaprenyl diphosphate synthase (UDCPDPS), EC 2.5.1, 2.5.1.31, 2.5.1.
   Farnesyl diphosphate + 8 Isopentenyl diphosphate → 8 Diphosphate + Undecaprenyl diphosphate  (cytosol)
   Genes: unknown gene